Cardiolipin Biosynthesis CL(a-15:0/a-17:0/i-19:0/i-22:0) (SMP0366805, PW372661)

Organism: Homo sapiens
Category: Metabolite Pathway / Metabolic

Summary
Cardiolipin (CL) is an important component of the inner mitochondrial membrane where it constitutes about 20% of the total lipid composition. It is essential for the optimal function of numerous enzymes that are involved in mitochondrial energy metabolism (Wikipedia). Cardiolipin biosynthesis occurs mainly in the mitochondria, but there also exists an alternative synthesis route for CDP-diacylglycerol that takes place in the endoplasmic reticulum. This second route may supplement this pathway. All membrane-localized enzymes are coloured dark green in the image. First, dihydroxyacetone phosphate (or glycerone phosphate) from glycolysis is used by the cytosolic enzyme glycerol-3-phosphate dehydrogenase [NAD(+)] to synthesize sn-glycerol 3-phosphate. Second, the mitochondrial outer membrane enzyme glycerol-3-phosphate acyltransferase esterifies an acyl-group to the sn-1 position of sn-glycerol 3-phosphate to form 1-acyl-sn-glycerol 3-phosphate (lysophosphatidic acid or LPA). Third, the enzyme 1-acyl-sn-glycerol-3-phosphate acyltransferase converts LPA into phosphatidic acid (PA or 1,2-diacyl-sn-glycerol 3-phosphate) by esterifying an acyl-group to the sn-2 position of the glycerol backbone. PA is then transferred to the inner mitochondrial membrane to continue cardiolipin synthesis. Fourth, magnesium-dependent phosphatidate cytidylyltransferase catalyzes the conversion of PA into CDP-diacylglycerol. Fifth, CDP-diacylglycerol--glycerol-3-phosphate 3-phosphatidyltransferase synthesizes phosphatidylglycerophosphate (PGP). Sixth, phosphatidylglycerophosphatase and protein-tyrosine phosphatase dephosphorylates PGP to form phosphatidylglycerol (PG). Last, cardiolipin synthase catalyzes the synthesis of cardiolipin by transferring a phosphatidyl group from a second CDP-diacylglycerol to PG. It requires a divalent metal cation cofactor.

Proteins
Glycerol-3-phosphate dehydrogenase [NAD(+)], cytoplasmic (GPD1, P21695); 1-Acyl-sn-glycerol-3-phosphate acyltransferase epsilon (AGPAT5, Q9NUQ2); Phosphatidate cytidylyltransferase 2 (CDS2, O95674); CDP-diacylglycerol--glycerol-3-phosphate 3-phosphatidyltransferase, mitochondrial (PGS1, Q32NB8); Phosphatidylglycerophosphatase and protein-tyrosine phosphatase 1 (PTPMT1, Q8WUK0); Cardiolipin synthase (CRLS1, Q9UJA2); Glycerol-3-phosphate acyltransferase

Genes in the diagram
GPAM

Metabolites
Anteisoheptadecanoyl-CoA; Anteisopentadecanoyl-CoA; CDP-DG(a-15:0/a-17:0); CDP-DG(i-19:0/i-22:0); Coenzyme A; Cytidine monophosphate; Cytidine triphosphate; Dihydroxyacetone phosphate; Glycerol 3-phosphate; Hydrogen Ion; NAD; NADH; PG(16:0/16:0); Phosphate; Pyrophosphate; Water

Reactions among these elements
1. Dihydroxyacetone phosphate + NADH => Glycerol 3-phosphate + NAD; enzyme: Glycerol-3-phosphate dehydrogenase [NAD(+)], cytoplasmic (GPD1)

References
PMID 16678169, PMID 21173190, PMID 22409430, PMID 18238778, PMID 16460752, PMID 24549054, PMID 7772607, PMID 14702039, PMID 17974005